AGORA2 Bifidobacterium animalis lactis DSM 10140: Citric acid cycle
Organism: Bifidobacterium animalis lactis DSM 10140
18 reactions and 8 genes.

reaction | equation | compartment | EC | gene rule | PMID
aconitase (half-reaction A, Citrate hydro-lyase) | Citrate ⇌ cis-Aconitate + H2O | cytosol | 4.2.1.3 | 555970.12.peg.1148 | -
aconitase (half-reaction B, Isocitrate hydro-lyase) | cis-Aconitate + H2O ⇌ Isocitrate | cytosol | 4.2.1.3 | 555970.12.peg.1148 | -
Isocitrate Dehydrogenase (NADP) | Isocitrate + NADP+ → 2-Oxoglutarate + CO2 + NADPH | cytosol | 1.1.1.42 | 555970.3.772_7.peg | -
2-oxoglutarate dehydrogenase | 2-Oxoglutarate + H+ + Thiamine diphosphate → 3-Carboxy-1-hydroxypropyl-ThPP + CO2 | cytosol | 1.2.4.2 | 555970.3.711_13.peg | -
3-Carboxy-1-hydroxypropyl-ThPP:lipoamide | 3-Carboxy-1-hydroxypropyl-ThPP + lipoamide ⇌ S-Succinyldihydrolipoamide + Thiamine diphosphate | cytosol | 1.2.4.2 | 555970.3.711_13.peg | -
Oxaloacetate synthase, reversible | Citrate + CoA + H+ ⇌ Acetyl-CoA + H2O + Oxaloacetate | cytosol | 2.3.3.1, 2.3.3.3, 4.1.3.7 | 555970.3.542.peg | -
Malate Dehydrogenase | L-malate + NAD+ ⇌ H+ + NADH + Oxaloacetate | cytosol | 1.1.1.299, 1.1.1.37 | - | -
phosphoenolpyruvate carboxykinase | ATP + Oxaloacetate → ADP + CO2 + Phosphoenolpyruvate | cytosol | 4.1.1.49 | - | -
succinate dehyrdogenase | FADH2 + Ubiquinone-8 ⇌ FAD + Ubiquinol-8 | cytosol | 1.3.99.1 | 555970.12.peg.1083 and 555970.12.peg.1082 | -
fumarate reductase | Fumarate + Menaquinol 8 → Menaquinone 8 + Succinate | cytosol | 1.3.99.1 | - | -
succinate dehydrogenase (irreversible) (menaquinone8) | Menaquinone 8 + Succinate → Fumarate + Menaquinol 8 | cytosol | - | 555970.12.peg.1082 and 555970.12.peg.1083 | -
fumarate reductase | 2-Demethylmenaquinol 8 + Fumarate → 2-Demethylmenaquinone 8 + Succinate | cytosol | 1.3.99.1 | - | -
succinate dehydrogenase | FAD + Succinate ⇌ FADH2 + Fumarate | cytosol | 1.3.5.2 | 555970.12.peg.1083 and 555970.12.peg.1082 | -
fumarate reductase | Fumarate + Ubiquinol-8 → Ubiquinone-8 + Succinate | cytosol | 1.3.99.1 | - | -
succinate dehydrogenase (irreversible) | Ubiquinone-8 + Succinate → Fumarate + Ubiquinol-8 | cytosol | 1.3.5.2 | - | -
Fumarase | Fumarate + H2O ⇌ L-malate | cytosol | 4.2.1.2 | - | -
succinyl-CoA synthetase (ADP-forming) | ATP + CoA + Succinate ⇌ ADP + phosphate + Succinyl-CoA | cytosol | 6.2.1.5 | 555970.3.818_20.peg or 555970.3.819_21.peg | -
succinyl-CoA:enzyme N6-(dihydrolipoyl)lysine S-succinyltransferase, irreversible | dihydrolipoamide + Succinyl-CoA → S-Succinyldihydrolipoamide + CoA | cytosol | - | 555970.3.711_13.peg | -